One subsystem of filtered-Reactions.tbl (DriesClose/Validation-PaRMMoSaHN), a genome-scale metabolic model of an organism or community that the file does not name: 13 reactions and 3 genes.

reaction | equation | compartment | EC | gene rule | PMID
Adenosine:phosphate alpha-D-ribosyltransferase | Phosphate + Adenosine <-> Ribose 1-phosphate + Adenine | cytosol | 2.4.2.1 | BPNJPA_00385 | -
Deoxyadenosine:orthophosphate ribosyltransferase | Phosphate + Deoxyadenosine <-> Adenine + deoxyribose-1-phosphate | cytosol | 2.4.2.1 | BPNJPA_00385 | -
Deoxyguanosine:orthophosphate ribosyltransferase | Phosphate + Deoxyguanosine <-> Guanine + deoxyribose-1-phosphate | cytosol | 2.4.2.2, 2.4.2.4 | BPNJPA_00385 or BPNJPA_00405 | -
GMP:diphosphate 5-phospho-alpha-D-ribosyltransferase | PRPP + Guanine -> H+ + PPi + GMP | cytosol | 2.4.2.22 | BPNJPA_14495 | -
guanosine:phosphate alpha-D-ribosyltransferase | Phosphate + Guanosine <-> Ribose 1-phosphate + Guanine | cytosol | 2.4.2.1 | BPNJPA_00385 | -
inosine:phosphate alpha-D-ribosyltransferase | Phosphate + Inosine <-> Ribose 1-phosphate + HYXN | cytosol | 2.4.2.1 | BPNJPA_00385 | -
Deoxyinosine:orthophosphate ribosyltransferase | Phosphate + Deoxyinosine <-> HYXN + deoxyribose-1-phosphate | cytosol | 2.4.2.2, 2.4.2.4 | BPNJPA_00385 or BPNJPA_00405 | -
deoxyuridine:orthophosphate 2-deoxy-D-ribosyltransferase | Phosphate + Deoxyuridine <-> Uracil + deoxyribose-1-phosphate | cytosol | 2.4.2.2, 2.4.2.4 | BPNJPA_00385 or BPNJPA_00405 | -
purine-nucleoside:phosphate ribosyltransferase | Phosphate + Nebularine <-> Ribose 1-phosphate + Purine | cytosol | 2.4.2.1 | BPNJPA_00385 | -
N-Ribosylnicotinamide:orthophosphate ribosyltransferase | Phosphate + N-Ribosylnicotinamide -> H+ + Ribose 1-phosphate + Nicotinamide | cytosol | 2.4.2.1 | BPNJPA_00385 | -
Nicotinate D-ribonucleoside:orthophosphate ribosyltransferase | Phosphate + Nicotinate D-ribonucleoside -> H+ + Ribose 1-phosphate + Niacin | cytosol | 2.4.2.1 | BPNJPA_00385 | -
Xanthosine:orthophosphate ribosyltransferase | Phosphate + Xanthosine -> Ribose 1-phosphate + XAN | cytosol | 2.4.2.1 | BPNJPA_00385 | -
XMP:pyrophosphate phosphoribosyltransferase | PRPP + XAN -> H+ + PPi + XMP | cytosol | 2.4.2.22 | BPNJPA_14495 | -

Genes: BPNJPA_14495, BPNJPA_00385, BPNJPA_00405

Subsystem: xanthine and xanthosine salvage